A KEGG organism pathway
Organism: Rhodococcus sp. RDE2 (Prokaryotes > Bacteria > Actinomycetota > Rhodococcus)
The steps and any description are KEGG's general ones. This genome's genes are matched to them by orthology.
Only part of this genome's gene assignments is listed here.

[Reaction sequence 1]
1) Acetyl-CoA => Malonyl-CoA. ATP + Acetyl-CoA + HCO3- <=> ADP + Orthophosphate + Malonyl-CoA (R00742, EC 6.4.1.2). Catalysed by acetyl-CoA/propionyl-CoA/long-chain acyl-CoA carboxylase, biotin carboxylase, biotin carboxyl carrier protein: RDE2_33820; acetyl-CoA/propionyl-CoA carboxylase carboxyl transferase subunit: accD6 (RDE2_30710).
2) Malonyl-CoA + Acyl-carrier protein => Malonyl-[acyl-carrier protein]. Malonyl-CoA + Acyl-carrier protein <=> CoA + Malonyl-[acyl-carrier protein] (R01626, EC 2.3.1.-). Catalysed by fatty acid synthase, bacteria type: RDE2_17710.
3) Long-chain acyl-CoA + Malonyl-[acyl-carrier protein] => Long-chain 3-oxoacyl-[acyl-carrier protein]. Long-chain acyl-CoA + Malonyl-[acyl-carrier protein] <=> Long-chain 3-oxoacyl-[acyl-carrier protein] + CoA + CO2 (R13257, EC 2.3.1.301). Catalysed by mycobacterial beta-ketoacyl-[acyl-carrier protein] synthase III: fabH (RDE2_42120).
4) From the product of step 2: Long-chain acyl-[acyl-carrier protein] + Malonyl-[acyl-carrier protein] => Long-chain 3-oxoacyl-[acyl-carrier protein]. Long-chain acyl-[acyl-carrier protein] + Malonyl-[acyl-carrier protein] <=> Long-chain 3-oxoacyl-[acyl-carrier protein] + CO2 + Acyl-carrier protein (R13258, EC 2.3.1.293). Catalysed by meromycolic acid 3-oxoacyl-[acyl-carrier protein] synthase I: RDE2_30700.
5) Long-chain 3-oxoacyl-[acyl-carrier protein] => Long-chain (3R)-3-hydroxyacyl-[acyl-carrier protein]. Long-chain (3R)-3-hydroxyacyl-[acyl-carrier protein] + NADP+ <=> Long-chain 3-oxoacyl-[acyl-carrier protein] + NADPH + H+ (R13259, EC 1.1.1.-). Catalysed by meromycolic acid 3-oxoacyl-[acyl-carrier protein] reductase: RDE2_22520.
6) Long-chain (3R)-3-hydroxyacyl-[acyl-carrier protein] => Long-chain trans-2-enoyl-[acyl-carrier protein]. Long-chain (3R)-3-hydroxyacyl-[acyl-carrier protein] <=> Long-chain trans-2-enoyl-[acyl-carrier protein] + H2O (R13260, EC 4.2.1.-). Catalysed by meromycolic acid (3R)-3-hydroxyacyl-[acyl-carrier protein] dehydratase HadA: RDE2_36520; meromycolic acid (3R)-3-hydroxyacyl-[acyl-carrier protein] dehydratase HadB: RDE2_36510.
7) Long-chain trans-2-enoyl-[acyl-carrier protein] => Long-chain acyl-[acyl-carrier protein]. Long-chain acyl-[acyl-carrier protein] + NAD+ <=> Long-chain trans-2-enoyl-[acyl-carrier protein] + NADH + H+ (R13261, EC 1.3.1.118). Catalysed by meromycolic acid enoyl-[acyl-carrier protein] reductase: RDE2_22530.
8) From the product of step 2: Very-long-chain acyl-[acyl-carrier protein] + Malonyl-[acyl-carrier protein] => Very-long-chain 3-oxoacyl-[acyl-carrier protein]. Very-long-chain acyl-[acyl-carrier protein] + Malonyl-[acyl-carrier protein] <=> Very-long-chain 3-oxoacyl-[acyl-carrier protein] + CO2 + Acyl-carrier protein (R13262, EC 2.3.1.293). Catalysed by meromycolic acid 3-oxoacyl-[acyl-carrier protein] synthase I: RDE2_30700.
9) Very-long-chain 3-oxoacyl-[acyl-carrier protein] => Very-long-chain (3R)-3-hydroxyacyl-[acyl-carrier protein]. Very-long-chain (3R)-3-hydroxyacyl-[acyl-carrier protein] + NADP+ <=> Very-long-chain 3-oxoacyl-[acyl-carrier protein] + NADPH + H+ (R13263, EC 1.1.1.-). Catalysed by meromycolic acid 3-oxoacyl-[acyl-carrier protein] reductase: RDE2_22520.
10) Very-long-chain (3R)-3-hydroxyacyl-[acyl-carrier protein] => Very-long-chain trans-2-enoyl-[acyl-carrier protein]. Very-long-chain (3R)-3-hydroxyacyl-[acyl-carrier protein] <=> Very-long-chain trans-2-enoyl-[acyl-carrier protein] + H2O (R13264, EC 4.2.1.-). Catalysed by meromycolic acid (3R)-3-hydroxyacyl-[acyl-carrier protein] dehydratase HadA: RDE2_36520; meromycolic acid (3R)-3-hydroxyacyl-[acyl-carrier protein] dehydratase HadB: RDE2_36510.
11) Very-long-chain trans-2-enoyl-[acyl-carrier protein] => Very-long-chain acyl-[acyl-carrier protein]. Very-long-chain acyl-[acyl-carrier protein] + NAD+ <=> Very-long-chain trans-2-enoyl-[acyl-carrier protein] + NADH + H+ (R13265, EC 1.3.1.118). Catalysed by meromycolic acid enoyl-[acyl-carrier protein] reductase: RDE2_22530.
12) From the product of step 2: Ultra-long-chain mono-unsaturated acyl-[acyl-carrier protein] + Malonyl-[acyl-carrier protein] => Ultra-long-chain mono-unsaturated 3-oxo-fatty acyl-[acyl-carrier protein]. Ultra-long-chain mono-unsaturated acyl-[acyl-carrier protein] + Malonyl-[acyl-carrier protein] <=> Ultra-long-chain mono-unsaturated 3-oxo-fatty acyl-[acyl-carrier protein] + CO2 + Acyl-carrier protein (R13266, EC 2.3.1.293). Catalysed by meromycolic acid 3-oxoacyl-[acyl-carrier protein] synthase I: RDE2_30700.
13) Ultra-long-chain mono-unsaturated 3-oxo-fatty acyl-[acyl-carrier protein] => Ultra-long-chain mono-unsaturated (3R)-3-hydroxyacyl-[acyl-carrier protein]. Ultra-long-chain mono-unsaturated (3R)-3-hydroxyacyl-[acyl-carrier protein] + NADP+ <=> Ultra-long-chain mono-unsaturated 3-oxo-fatty acyl-[acyl-carrier protein] + NADPH + H+ (R13267, EC 1.1.1.-). Catalysed by meromycolic acid 3-oxoacyl-[acyl-carrier protein] reductase: RDE2_22520.
14) Ultra-long-chain mono-unsaturated (3R)-3-hydroxyacyl-[acyl-carrier protein] => Ultra-long-chain mono-unsaturated trans-2-enoyl-[acyl-carrier protein]. Ultra-long-chain mono-unsaturated (3R)-3-hydroxyacyl-[acyl-carrier protein] <=> Ultra-long-chain mono-unsaturated trans-2-enoyl-[acyl-carrier protein] + H2O (R13268, EC 4.2.1.-). Catalysed by meromycolic acid (3R)-3-hydroxyacyl-[acyl-carrier protein] dehydratase HadA: RDE2_36520; meromycolic acid (3R)-3-hydroxyacyl-[acyl-carrier protein] dehydratase HadB: RDE2_36510.
15) Ultra-long-chain mono-unsaturated trans-2-enoyl-[acyl-carrier protein] => Ultra-long-chain mono-unsaturated acyl-[acyl-carrier protein]. Ultra-long-chain mono-unsaturated acyl-[acyl-carrier protein] + NAD+ <=> Ultra-long-chain mono-unsaturated trans-2-enoyl-[acyl-carrier protein] + NADH + H+ (R13269, EC 1.3.1.118). Catalysed by meromycolic acid enoyl-[acyl-carrier protein] reductase: RDE2_22530.

[Reaction sequence 2 (genes listed for only part of it)]
1) Acetyl-CoA => Malonyl-CoA. Reaction R00742 (RDE2_33820, accD6), as in step 1 of reaction sequence 1.
2) Malonyl-CoA + Acyl-carrier protein => Malonyl-[acyl-carrier protein]. Reaction R01626 (RDE2_17710), as in step 2 of reaction sequence 1.
3) Long-chain acyl-CoA + Malonyl-[acyl-carrier protein] => Long-chain 3-oxoacyl-[acyl-carrier protein]. Reaction R13257 (fabH), as in step 3 of reaction sequence 1.
4) From the product of step 2: Long-chain acyl-[acyl-carrier protein] + Malonyl-[acyl-carrier protein] => Long-chain 3-oxoacyl-[acyl-carrier protein]. Reaction R13258 (RDE2_30700), as in step 4 of reaction sequence 1.
5) Long-chain 3-oxoacyl-[acyl-carrier protein] => Long-chain (3R)-3-hydroxyacyl-[acyl-carrier protein]. Reaction R13259 (RDE2_22520), as in step 5 of reaction sequence 1.
6) Long-chain (3R)-3-hydroxyacyl-[acyl-carrier protein] => Long-chain trans-2-enoyl-[acyl-carrier protein]. Reaction R13260 (RDE2_36520, RDE2_36510), as in step 6 of reaction sequence 1.
7) Long-chain trans-2-enoyl-[acyl-carrier protein] => Long-chain acyl-[acyl-carrier protein]. Reaction R13261 (RDE2_22530), as in step 7 of reaction sequence 1.
8) From the product of step 2: Very-long-chain acyl-[acyl-carrier protein] + Malonyl-[acyl-carrier protein] => Very-long-chain 3-oxoacyl-[acyl-carrier protein]. Reaction R13262 (RDE2_30700), as in step 8 of reaction sequence 1.
9) Very-long-chain 3-oxoacyl-[acyl-carrier protein] => Very-long-chain (3R)-3-hydroxyacyl-[acyl-carrier protein]. Reaction R13263 (RDE2_22520), as in step 9 of reaction sequence 1.
10) Very-long-chain (3R)-3-hydroxyacyl-[acyl-carrier protein] => Very-long-chain trans-2-enoyl-[acyl-carrier protein]. Reaction R13264 (RDE2_36520, RDE2_36510), as in step 10 of reaction sequence 1.
11) Very-long-chain trans-2-enoyl-[acyl-carrier protein] => Very-long-chain acyl-[acyl-carrier protein]. Reaction R13265 (RDE2_22530), as in step 11 of reaction sequence 1.
12) From the product of step 2: Ultra-long-chain mono-unsaturated acyl-[acyl-carrier protein] + Malonyl-[acyl-carrier protein] => Ultra-long-chain mono-unsaturated 3-oxo-fatty acyl-[acyl-carrier protein]. Reaction R13266 (RDE2_30700), as in step 12 of reaction sequence 1.
13) Ultra-long-chain mono-unsaturated 3-oxo-fatty acyl-[acyl-carrier protein] => Ultra-long-chain mono-unsaturated (3R)-3-hydroxyacyl-[acyl-carrier protein]. Reaction R13267 (RDE2_22520), as in step 13 of reaction sequence 1.
14) Ultra-long-chain mono-unsaturated (3R)-3-hydroxyacyl-[acyl-carrier protein] => Ultra-long-chain mono-unsaturated trans-2-enoyl-[acyl-carrier protein]. Reaction R13268 (RDE2_36520, RDE2_36510), as in step 14 of reaction sequence 1.
15) Ultra-long-chain mono-unsaturated trans-2-enoyl-[acyl-carrier protein] => Ultra-long-chain mono-unsaturated acyl-[acyl-carrier protein]. Reaction R13269 (RDE2_22530), as in step 15 of reaction sequence 1.
16) From the product of step 2: Ultra-long-chain di-unsaturated acyl-[acyl-carrier protein] + Malonyl-[acyl-carrier protein] => Ultra-long-chain di-unsaturated 3-oxo-fatty acyl-[acyl-carrier protein]. Reaction R13270.
17) Ultra-long-chain di-unsaturated 3-oxo-fatty acyl-[acyl-carrier protein] => Ultra-long-chain di-unsaturated (3R)-3-hydroxyacyl-[acyl-carrier protein]. Ultra-long-chain di-unsaturated (3R)-3-hydroxyacyl-[acyl-carrier protein] + NADP+ <=> Ultra-long-chain di-unsaturated 3-oxo-fatty acyl-[acyl-carrier protein] + NADPH + H+ (R13271, EC 1.1.1.-). Catalysed by meromycolic acid 3-oxoacyl-[acyl-carrier protein] reductase: RDE2_22520.
18) Ultra-long-chain di-unsaturated (3R)-3-hydroxyacyl-[acyl-carrier protein] => Ultra-long-chain di-unsaturated trans-2-enoyl-[acyl-carrier protein]. Ultra-long-chain di-unsaturated (3R)-3-hydroxyacyl-[acyl-carrier protein] <=> Ultra-long-chain di-unsaturated trans-2-enoyl-[acyl-carrier protein] + H2O (R13272, EC 4.2.1.-). Catalysed by meromycolic acid (3R)-3-hydroxyacyl-[acyl-carrier protein] dehydratase HadB: RDE2_36510.
19) Ultra-long-chain di-unsaturated trans-2-enoyl-[acyl-carrier protein] => Ultra-long-chain di-unsaturated acyl-[acyl-carrier protein]. Ultra-long-chain di-unsaturated acyl-[acyl-carrier protein] + NAD+ <=> Ultra-long-chain di-unsaturated trans-2-enoyl-[acyl-carrier protein] + NADH + H+ (R13273, EC 1.3.1.118). Catalysed by meromycolic acid enoyl-[acyl-carrier protein] reductase: RDE2_22530.

[Further reactions]
Very-long-chain acyl-CoA => Very-long-chain alpha-carboxyacyl-CoA. ATP + Very-long-chain acyl-CoA + HCO3- <=> ADP + Orthophosphate + Very-long-chain alpha-carboxyacyl-CoA (R13256, EC 6.4.1.-). Catalysed by acetyl-CoA/propionyl-CoA/long-chain acyl-CoA carboxylase, biotin carboxylase, biotin carboxyl carrier protein: RDE2_33820; propionyl-CoA/long-chain acyl-CoA carboxylase carboxyl transferase subunit: RDE2_33750.
Meromycolic acid => Meromycoloyl-[acp Pks13]. ATP + Meromycolic acid + Acyl-carrier protein <=> AMP + Diphosphate + Meromycoloyl-[acp Pks13] (R13274, EC 6.2.1.-). Catalysed by fatty acyl-AMP ligase FadD32: RDE2_01960.
Apo-[acyl-carrier protein] => Acyl-carrier protein. CoA + Apo-[acyl-carrier protein] <=> Adenosine 3',5'-bisphosphate + Acyl-carrier protein (R01625, EC 2.7.8.7). Catalysed by holo-[acyl-carrier protein] synthase: acpS_1 (RDE2_17720), acpS_2 (RDE2_47430); enterobactin synthetase component D / holo-[acyl-carrier protein] synthase: RDE2_19820.

[Other genes on the map]
RDE2_07230: acyl-[acyl-carrier protein] desaturase [K03921; EC 1.14.19.2, 1.14.19.11, 1.14.19.26]
RDE2_01970: polyketide synthase 13 [K12437]

Name of this pathway: Mycolic acid biosynthesis - Rhodococcus sp. RDE2
KEGG pathway rhrd00074
Class: Metabolism > Lipid metabolism

[Modules complete in this genome]
Mycolic acid biosynthesis, meromycolic acid + alpha-carboxyacyl-CoA + trehalose => TMM => TDM/mAGP/GMM (M00887)
Meromycolic acid biosynthesis, initiation and elongation FAS II (KasA) (M00885)
